Pantothenate and CoA biosynthesis in Paenibacillus polymyxa M1
Subsystem of Path2Models BMID000000142660, a genome-scale metabolic model of Paenibacillus polymyxa M1. It holds 17 reactions and 17 genes.
The model assigns no subsystems; reactions are grouped by the KEGG pathway of their KEGG reaction, so a group may be only a fragment of its pathway. Arrows are two-way because the pipeline did not curate directions.

- H(+) + 2 pyruvate <-> CO(2) + 2-acetyllactate in the intracellular. pyruvate:pyruvate acetaldehydetransferase (decarboxylating) (EC 2.2.1.6, 4.1.3.18), encoded by PPM_0075 or PPM_1342 or PPM_1343 or PPM_2052.
- H(+) + 2-acetyllactate + NADPH <-> NADP(+) + 2,3-dihydroxy-3-methylbutanoate in the intracellular. 2,3-Dihydroxy-3-methylbutanoate:NADP+ oxidoreductase (isomerizing) (EC 1.1.1.86), encoded by PPM_1344.
- H(+) + NADPH + 2-dehydropantoate <-> NADP(+) + (R)-pantoate in the intracellular. (R)-Pantoate:NADP+ 2-oxidoreductase (EC 1.1.1.169), encoded by PPM_0652 or PPM_2418.
- H(+) + diphosphate(3-) + AMP + (R)-pantothenate <-> beta-alanine zwitterion + ATP + (R)-pantoate in the intracellular. (R)-Pantoate:beta-alanine ligase (AMP-forming) (EC 6.3.2.1), encoded by PPM_2902.
- H(+) + L-aspartate(1-) <-> CO(2) + beta-alanine zwitterion in the intracellular. L-aspartate 1-carboxy-lyase (beta-alanine-forming) (EC 4.1.1.11, 4.1.1.15), encoded by PPM_p0044 or PPM_2901.
- H2O + (R)-pantothenate <-> beta-alanine zwitterion + (R)-pantoate in the intracellular. Pantothenate amidohydrolase (EC 3.5.1.22), encoded by PPM_2902.
- H(+) + N-[(R)-4-phosphonatopantothenoyl]-L-cysteinate <-> CO(2) + D-pantetheine 4'-phosphate in the intracellular. N-[(R)-4'-Phosphopantothenoyl]-L-cysteine carboxy-lyase (EC 4.1.1.36), encoded by PPM_3133.
- H(+) + D-pantetheine 4'-phosphate + ADP <-> pantetheine + ATP in the intracellular. ATP:pantothenate 4'-phosphotransferase (EC 2.7.1.33, 2.7.1.34), encoded by PPM_0057.
- H(+) + ATP + D-pantetheine 4'-phosphate <-> diphosphate(3-) + 3'-dephospho-CoA(2-) in the intracellular. ATP:pantetheine-4'-phosphate adenylyltransferase (EC 2.7.7.3), encoded by PPM_1837.
- H(+) + CoA + ADP <-> ATP + 3'-dephospho-CoA(2-) in the intracellular. ATP:dephospho-CoA 3'-phosphotransferase (EC 2.7.1.24), encoded by PPM_1587.
- H2O + 3'-dephospho-CoA(2-) <-> 2 H(+) + AMP + D-pantetheine 4'-phosphate in the intracellular. Dephospho-CoA nucleotidohydrolase (EC 3.6.1.9), encoded by PPM_1837.
- H(+) + diphosphate(3-) + AMP + N-[(R)-4-phosphonatopantothenoyl]-L-cysteinate <-> ATP + (R)-4'-phosphopantothenate + L-cysteine zwitterion in the intracellular. (R)-4'-Phosphopantothenate:L-cysteine ligase (EC 6.3.2.5), encoded by PPM_3133.
- (R)-4'-phosphopantothenate + L-cysteine zwitterion + CTP(3-) <-> H(+) + diphosphate(3-) + CMP + N-[(R)-4-phosphonatopantothenoyl]-L-cysteinate in the intracellular. (R)-4'-Phosphopantothenate:L-cysteine ligase (EC 6.3.2.5), encoded by PPM_3133.
- H(+) + N-[(R)-4-phosphonatopantothenoyl]-L-cysteinate + ADP <-> ATP + N-[(R)-pantothenoyl]-L-cysteinate in the intracellular. ATP:pantothenate 4'-phosphotransferase (EC 2.7.1.33), encoded by PPM_0057.
- H(+) + (R)-4'-phosphopantothenate + ADP <-> ATP + (R)-pantothenate in the intracellular. ATP:pantothenate 4'-phosphotransferase (EC 2.7.1.33), encoded by PPM_0057.
- CoA + apo-[acyl-carrier protein] <-> adenosine 3',5'-bisphosphate + holo-[acyl-carrier protein] in the intracellular. CoA:apo-[acyl-carrier-protein] pantetheinephosphotransferase (EC 2.7.8.-, 2.7.8.7), encoded by PPM_0717 or PPM_1432.
- (6R)-5,10-methylenetetrahydrofolate + H2O + 3-methyl-2-oxobutanoate <-> (6S)-5,6,7,8-tetrahydrofolate + 2-dehydropantoate in the intracellular. 5,10-Methylenetetrahydrofolate:3-methyl-2-oxobutanoate hydroxymethyltransferase (EC 2.1.2.11), encoded by PPM_2903.